Path2Models BMID000000140681: Linoleic acid metabolism
Organism: Bacillus cereus (strain 03BB102)
2 reactions and 3 genes.
The model assigns no subsystems; reactions are grouped by the KEGG pathway of their KEGG reaction, so a group may be only a fragment of its pathway. Arrows are two-way because the pipeline did not curate directions.

1. Linoleoyl-CoA,hydrogen-donor:oxygen oxidoreductase (MNXR60361_i), EC 1.14.19.-, 1.14.19.3
   2 H2O + gamma-linolenate + an oxidized electron acceptor <-> AH2 + linoleate + dioxygen  (intracellular)
   Genes: MetaCyc_GH22_420_MONOMER or MetaCyc_GH22_3024_MONOMER

2. 12(13)-EpOME hydrolase (MNXR60367_i), EC 3.3.2.-
   H2O + (+)-vernolate <-> (9Z)-12,13-dihydroxyoctadeca-9-enoate  (intracellular)
   Genes: MetaCyc_GH22_377_MONOMER

Genes: MetaCyc_GH22_420_MONOMER, MetaCyc_GH22_3024_MONOMER, MetaCyc_GH22_377_MONOMER